BH (cumbof/muODE): protocatechuate degradation I (meta-cleavage pathway)
Organism: an organism or community that the file does not name
5 reactions and 7 genes.

reaction | equation | compartment | EC | gene rule | PMID
oxaloacetate carboxy-lyase (pyruvate-forming) | H+ + Oxaloacetate => CO2 + Pyruvate | cytosol | 4.1.1.112 | CP136423_1_1703 or CP136423_1_1704 or CP136423_1_1893 or CP136423_1_2719 | -
D-4-Hydroxy-2-oxoglutarate glyoxylate-lyase | (2R)-2-hydroxy-4-oxopentanedioate <=> Pyruvate + Glyoxalate | cytosol | 4.1.1.112 | CP136423_1_1377 or CP136423_1_1703 or CP136423_1_1704 or CP136423_1_1893 or CP136423_1_3141 | -
2-Hydroxyethylenedicarboxylate carboxy-lyase (pyruvate-forming) | H+ + enol-Oxaloacetate => CO2 + Pyruvate | cytosol | 4.1.1.112 | CP136423_1_1703 or CP136423_1_1704 or CP136423_1_1893 | -
methyloxaloacetate carboxy-lyase (2-oxobutanoate-forming) | H+ + Methyloxaloacetate => CO2 + 2-Oxobutyrate | cytosol | 4.1.1.112 | CP136423_1_1703 or CP136423_1_1704 or CP136423_1_1893 | -
5-carboxymethyl-2-hydroxymuconic-semialdehyde:NAD+ oxidoreductase | H2O + NAD + 5-Carboxymethyl-2-hydroxymuconic semialdehyde <=> 2 H+ + NADH + 5-Carboxymethyl-2-hydroxymuconate | cytosol | 1.2.1.60 | CP136423_1_3212 | -

Genes: CP136423_1_1703, CP136423_1_1704, CP136423_1_1893, CP136423_1_2719, CP136423_1_3212, CP136423_1_1377, CP136423_1_3141